# Cardiolipin Biosynthesis CL(16:1(9Z)/18:2(9Z,11Z)/18:2(9Z,11Z)/18:2(9Z,12Z)) (SMP0284529)

Organism: Mus musculus
Category: Metabolite Pathway / Metabolic
Propagated by homology from SMP0210205

## Description
Cardiolipin (CL) is an important component of the inner mitochondrial membrane where it constitutes about 20% of the total lipid composition. It is essential for the optimal function of numerous enzymes that are involved in mitochondrial energy metabolism (Wikipedia). Cardiolipin biosynthesis occurs mainly in the mitochondria, but there also exists an alternative synthesis route for CDP-diacylglycerol that takes place in the endoplasmic reticulum. This second route may supplement this pathway. All membrane-localized enzymes are coloured dark green in the image. First, dihydroxyacetone phosphate (or glycerone phosphate) from glycolysis is used by the cytosolic enzyme glycerol-3-phosphate dehydrogenase [NAD(+)] to synthesize sn-glycerol 3-phosphate. Second, the mitochondrial outer membrane enzyme glycerol-3-phosphate acyltransferase esterifies an acyl-group to the sn-1 position of sn-glycerol 3-phosphate to form 1-acyl-sn-glycerol 3-phosphate (lysophosphatidic acid or LPA). Third, the enzyme 1-acyl-sn-glycerol-3-phosphate acyltransferase converts LPA into phosphatidic acid (PA or 1,2-diacyl-sn-glycerol 3-phosphate) by esterifying an acyl-group to the sn-2 position of the glycerol backbone. PA is then transferred to the inner mitochondrial membrane to continue cardiolipin synthesis. Fourth, magnesium-dependent phosphatidate cytidylyltransferase catalyzes the conversion of PA into CDP-diacylglycerol. Fifth, CDP-diacylglycerol--glycerol-3-phosphate 3-phosphatidyltransferase synthesizes phosphatidylglycerophosphate (PGP). Sixth, phosphatidylglycerophosphatase and protein-tyrosine phosphatase dephosphorylates PGP to form phosphatidylglycerol (PG). Last, cardiolipin synthase catalyzes the synthesis of cardiolipin by transferring a phosphatidyl group from a second CDP-diacylglycerol to PG. It requires a divalent metal cation cofactor.

## References
PMID 3027100, PMID 3755721, PMID 3015943, PMID 1721057, PMID 16682971, PMID 16141072